One subsystem of AGORA2 Acinetobacter pittii ANC 3678, a genome-scale metabolic model of Acinetobacter pittii ANC 3678, version 2.01: 7 reactions and 13 genes.

1. Beta-Carotene Dioxygenase, EC 1.13.11.63, 1.14.99.36
   beta-carotene + O2 → 2 All-trans-Retinal  (cytosol)
   Genes: F930_RS21050
   Rhea 32890; KEGG R00032; MetaNetX MNXR96222

2. Retinal Dehydrogenase, EC 1.2.1.36
   H2O + NAD+ + All-trans-Retinal → 2 H+ + NADH + all-trans-retinoate  (cytosol)
   Genes: F930_RS15370
   Rhea 42083; KEGG R02123; MetaNetX MNXR103412

3. Retinol Dehydrogenase (All-Trans), EC 1.1.1.1, 1.1.1.105
   NAD+ + All-trans-Retinol ⇌ H+ + NADH + All-trans-Retinal  (cytosol)
   Genes: WP_000931664.1 or F930_RS08620 or WP_002126642.1 or WP_002118084.1 or WP_001038512.1 or F930_RS14405 or F930_RS05870 or F930_RS14110
   Rhea 21287; KEGG R02124; MetaNetX MNXR103439

4. Retinol Isomerase (11-Cis), EC 5.2.1.7
   All-trans-Retinol ⇌ 11-cis-retinol  (cytosol)
   Genes: WP_005065878.1
   MetaNetX MNXR104002

5. Long-Chain-Alcohol O-Fatty-Acyltransferase, EC 2.3.1.75, 2.3.1.76, 2.3.1.135
   Palmitoyl-CoA (n-C16:0CoA) + 11-cis-retinol ⇌ 11-Cis-Retinyl-Palmitate + CoA  (cytosol)
   Genes: WP_005066129.1 or F930_RS07735
   KEGG R08381

6. Acyl-CoA:retinol O-acyltransferase
   Acyl coenzyme A + All-trans-Retinol ⇌ Retinyl Ester + CoA + H+  (cytosol)
   Genes: WP_005066129.1 or F930_RS07735

7. retinal:NAD+ oxidoreductase
   9-cis-Retinal + H2O + NAD+ ⇌ 9-cis-retinoate + 2 H+ + NADH  (cytosol)
   Genes: F930_RS15370

Genes: F930_RS21050, WP_005066129.1, F930_RS07735, F930_RS15370, WP_000931664.1, F930_RS08620, WP_002126642.1, WP_002118084.1, WP_001038512.1, F930_RS14405, F930_RS05870, F930_RS14110, WP_005065878.1

Subsystem: Vitamin A metabolism